# Histidine metabolism - Corynebacterium ulcerans 210932
KEGG pathway cun00340
Organism: Corynebacterium ulcerans 210932 (Prokaryotes > Bacteria > Actinomycetota > Corynebacterium)
Genes are placed on KEGG's reference pathway by orthology. The organism may not use every step.
Class: Metabolism > Amino acid metabolism

[Histidine biosynthesis, PRPP => histidine (module M00026, complete in this genome)]
1) 5-Phospho-alpha-D-ribose 1-diphosphate <=> 1-(5-Phospho-D-ribosyl)-ATP. 1-(5-Phospho-D-ribosyl)-ATP + Diphosphate <=> ATP + 5-Phospho-alpha-D-ribose 1-diphosphate (R01071, EC 2.4.2.17). Catalysed by ATP phosphoribosyltransferase: hisG (Cul210932_1160).
2) 1-(5-Phospho-D-ribosyl)-ATP => Phosphoribosyl-AMP. 1-(5-Phospho-D-ribosyl)-ATP + H2O <=> Phosphoribosyl-AMP + Diphosphate (R04035, EC 3.6.1.31). Catalysed by phosphoribosyl-ATP pyrophosphohydrolase: hisE (Cul210932_1161).
3) Phosphoribosyl-AMP => 5-(5-Phospho-D-ribosylaminoformimino)-1-(5-phosphoribosyl)-imidazole-4-carboxamide. Phosphoribosyl-AMP + H2O <=> 5-(5-Phospho-D-ribosylaminoformimino)-1-(5-phosphoribosyl)-imidazole-4-carboxamide (R04037, EC 3.5.4.19). Catalysed by phosphoribosyl-AMP cyclohydrolase: hisI (Cul210932_1541).
4) 5-(5-Phospho-D-ribosylaminoformimino)-1-(5-phosphoribosyl)-imidazole-4-carboxamide <=> N-(5'-Phospho-D-1'-ribulosylformimino)-5-amino-1-(5''-phospho-D-ribosyl)-4-imidazolecarboxamide (R04640, EC 5.3.1.16). Catalysed by phosphoribosyl isomerase A: hisA (Cul210932_1544).
5) N-(5'-Phospho-D-1'-ribulosylformimino)-5-amino-1-(5''-phospho-D-ribosyl)-4-imidazolecarboxamide => D-erythro-1-(Imidazol-4-yl)glycerol 3-phosphate. N-(5'-Phospho-D-1'-ribulosylformimino)-5-amino-1-(5''-phospho-D-ribosyl)-4-imidazolecarboxamide + L-Glutamine <=> D-erythro-1-(Imidazol-4-yl)glycerol 3-phosphate + 1-(5'-Phosphoribosyl)-5-amino-4-imidazolecarboxamide + L-Glutamate (R04558, EC 4.3.2.10). Catalysed by imidazole glycerol-phosphate synthase subunit HisF: hisF (Cul210932_1542); imidazole glycerol-phosphate synthase subunit HisH: hisH (Cul210932_1545).
6) D-erythro-1-(Imidazol-4-yl)glycerol 3-phosphate => 3-(Imidazol-4-yl)-2-oxopropyl phosphate. D-erythro-1-(Imidazol-4-yl)glycerol 3-phosphate <=> 3-(Imidazol-4-yl)-2-oxopropyl phosphate + H2O (R03457, EC 4.2.1.19). Catalysed by imidazoleglycerol-phosphate dehydratase: hisB (Cul210932_1548).
7) 3-(Imidazol-4-yl)-2-oxopropyl phosphate <=> L-Histidinol phosphate. L-Histidinol phosphate + 2-Oxoglutarate <=> 3-(Imidazol-4-yl)-2-oxopropyl phosphate + L-Glutamate (R03243, EC 2.6.1.9). Catalysed by histidinol-phosphate aminotransferase: hisC (Cul210932_1549), cobC (Cul210932_1664), pat (Cul210932_0172).
8) L-Histidinol phosphate => L-Histidinol. L-Histidinol phosphate + H2O <=> L-Histidinol + Orthophosphate (R03013, EC 3.1.3.15). Catalysed by histidinol-phosphatase: hisN (Cul210932_0646).
9) L-Histidinol => L-Histidinal. L-Histidinol + NAD+ <=> L-Histidinal + NADH + H+ (R03012, EC 1.1.1.23). Catalysed by histidinol dehydrogenase: hisD (Cul210932_1550).
10) L-Histidinal => L-Histidine. L-Histidinal + H2O + NAD+ <=> L-Histidine + NADH + H+ (R01163, EC 1.1.1.23). Catalysed by histidinol dehydrogenase: hisD.

[Compounds on the reference map, across all species]
L-Glutamate; 2-Oxoglutarate; L-Aspartate; 5-Phospho-alpha-D-ribose 1-diphosphate; L-Histidine; Carnosine; Histamine; N-Formimino-L-glutamate; Urocanate; L-Histidinol; N-Formyl-L-aspartate; N-Formyl-L-glutamate; L-Histidinol phosphate; N(pi)-Methyl-L-histidine; beta-Alanyl-N(pi)-methyl-L-histidine; 3-(Imidazol-4-yl)-2-oxopropyl phosphate; L-Histidinal; 1-(5-Phospho-D-ribosyl)-ATP; Phosphoribosyl-AMP; Imidazole-4-acetate; Imidazol-5-yl-pyruvate; N-Formimino-L-aspartate; 4-Imidazolone-5-propanoate; 1-(5-Phosphoribosyl)imidazole-4-acetate; D-erythro-1-(Imidazol-4-yl)glycerol 3-phosphate; 1-(5'-Phosphoribosyl)-5-amino-4-imidazolecarboxamide; 5-(5-Phospho-D-ribosylaminoformimino)-1-(5-phosphoribosyl)-imidazole-4-carboxamide; N-(5'-Phospho-D-1'-ribulosylformimino)-5-amino-1-(5''-phospho-D-ribosyl)-4-imidazolecarboxamide; N-Methylhistamine; Imidazole-4-acetaldehyde; (1-Ribosylimidazole)-4-acetate; 4-Imidazolone-5-acetate; 4-(beta-Acetylaminoethyl)imidazole; Hydantoin-5-propionate; Imidazole lactate; Ergothioneine; Thiourocanic acid; 4-Oxoglutaramate; Hercynine; Methylimidazole acetaldehyde; Methylimidazoleacetic acid; N-Carbamyl-L-glutamate; Isoglutamine; Formylisoglutamine; Dihydrourocanate; S-(Hercyn-2-yl)-L-cysteine S-oxide; gamma-L-Glutamyl-S-(hercyn-2-yl)-L-cysteine S-oxide

[Modules complete in this genome]
* Histidine biosynthesis, PRPP => histidine (M00026)

[Related pathways]
* Pentose phosphate pathway; Purine metabolism; Alanine, aspartate and glutamate metabolism
